Lysine biosynthesis in Gardnerella vaginalis
Subsystem of 2702.105 (emmamglass/bacterialvaginosis_interactions), a genome-scale metabolic model of Gardnerella vaginalis. It holds 3 reactions and 5 genes.
The model file names no subsystems; reactions are grouped by the subsystem or pathway that their identifiers have in BiGG, VMH, KEGG or MetaCyc, so a group may be only a fragment of its pathway.
Gene identifiers with a prefix, such as sanw:G7063_06460, appear to be sequence matches in KEGG and can belong to other species.

- meso-2,6-Diaminopimelate + UDP-N-acetylmuramoyl-L-alanyl-D-glutamate + ATP → UDP-N-acetylmuramoyl-L-alanyl-D-gamma-glutamyl-meso-2-6-diaminopimelate + ADP + Phosphate + H+ in the cytosol. Udp-N-Acetylmuramoyl-L-Alanyl-D-Glutamate:(L)-Meso-2,6-Diaminoheptanedioate Gamma-Ligase (Adp-Forming) (EC 6.3.2.13), encoded by sanw:G7063_06460 or bad:BAD_1085.
- Ala-Ala + ATP + UDP-N-acetylmuramoyl-L-alanyl-D-gamma-glutamyl-meso-2-6-diaminopimelate ⇌ UDP-N-acetylmuramoyl-L-alanyl-D-glutamyl-6-carboxy-L-lysyl-D-alanyl- D-alanine + ADP + Phosphate + H+ in the cytosol. UDP-N-acetylmuramoyl-L-alanyl-D-glutamyl-meso-2,6-diaminopimeloyl-D-alanyl-D-alanine synthetase (EC 6.3.2.10, 6.3.2.15), encoded by gvg:HMPREF0421_20470 or slac:SKTS_14590.
- N-Succinyl-L-2,6-diaminopimelate + H2O ⇌ LL-2,6-Diaminopimelate + Succinate in the cytosol. N-Succinyl-LL-2,6-diaminoheptanedioate amidohydrolase (EC 3.5.1.18), encoded by sgo:SGO_0459.